693988.0 (lanl/friendlyNets): superpathway of chorismate metabolism
Organism: Bilophila sp. 4_1_30
4 reactions and 4 genes.
The model file names no subsystems; reactions are grouped by the subsystem or pathway that their identifiers have in BiGG, VMH, KEGG or MetaCyc, so a group may be only a fragment of its pathway.

1. 1,4-dihydroxy-2-naphthoate octaprenyltransferase (rxn08333_c0), EC 2.5.1.74
   1-4-Dihydroxy-2-naphthoate + Farnesylfarnesylgeraniol → 2-Demethylmenaquinol 8 + CO2 + PPi  (cytosol)
   Genes: EGW44446.1 or EGW44825.1

2. S-adenosylmethione:2-demthylmenaquinole methyltransferase (menaquinone 8) (rxn08130_c0), EC 2.1.1.163
   S-Adenosyl-L-methionine + 2-Demethylmenaquinol 8 ⇌ S-Adenosyl-homocysteine + H+ + Menaquinol 8  (cytosol)
   Genes: EGW42953.1

3. GTP 7,8-8,9-dihydrolase (rxn00299_c0), EC 3.5.4.16
   H2O + GTP → Formate + H+ + 7,8-Dihydroneopterin 3'-triphosphate  (cytosol)
   Genes: EGW45086.1

4. 5-demethylubiquinone-8 methyltransferase (rxn40674_c0), EC 2.1.1.64
   S-Adenosyl-L-methionine + 2-Octaprenyl-3-methyl-5-hydroxy-6-methoxy-1,4-benzoquinone → S-Adenosyl-homocysteine + H+ + Ubiquinol-8  (cytosol)

Genes: EGW44446.1, EGW44825.1, EGW45086.1, EGW42953.1